One subsystem of AGORA2 Escherichia coli DEC2E, a genome-scale metabolic model of Escherichia coli DEC2E, version 2.01: 3 reactions and 5 genes.

- 25(S)-trihydroxycoprostanoyl-CoA + NAD+ <=> 3a,7a-Dihydroxy-5b-24-oxocholestanoyl-CoA + H+ + NADH in the cytosol. 3alpha,7alpha,24-trihydroxy-5beta-cholestanoyl-CoA oxidoreductase (NAD), encoded by BD19_RS03375 or BD19_RS11450.
- 11-deoxycorticosterone <=> 20-Hydroxy-3-oxopregn-4-en-21-al in the cytosol. 11-Deoxycorticosterone ketol-isomerase, encoded by WP_000724164.1 or BD19_RS09270.
- 3beta-hydroxyandrost-5-en-17-one 3-sulfate(1-) + H2O => 3beta-hydroxyandrost-5-en-17-one + H+ + sulfate in the cytosol. Steryl-Sulfatase (EC 3.1.6.2), encoded by BD19_RS04250.

Genes: BD19_RS03375, BD19_RS11450, WP_000724164.1, BD19_RS09270, BD19_RS04250

Subsystem: Steroid metabolism